flavin biosynthesis I (bacteria and plants) in an organism or community that the file does not name
Subsystem of output_orthofinder_from_HS (PaulineGHG/aucomana), a genome-scale metabolic model of an organism or community that the file does not name. It holds 8 reactions and 6 genes.

- D-ribulose 5-phosphate → H+ + formate + 1-deoxy-L-glycero-tetrulose 4-phosphate in the cytosol. 3,4-dihydroxy-2-butanone 4-phosphate synthase, encoded by EC042_3339.
- 5-amino-6-(D-ribitylamino)uracil + 1-deoxy-L-glycero-tetrulose 4-phosphate → H+ + 6,7-dimethyl-8-(1-D-ribityl)lumazine + phosphate + 2 H2O in the cytosol. 6,7-dimethyl-8-ribityllumazine synthase, encoded by EC042_0450.
- H+ + 2 6,7-dimethyl-8-(1-D-ribityl)lumazine → 5-amino-6-(D-ribitylamino)uracil + riboflavin in the cytosol. riboflavin synthase, alpha subunit, encoded by EC042_1831.
- riboflavin + ATP → FMN + ADP + H+ in the cytosol. riboflavin biosynthesis protein RibF, encoded by EC042_0027.
- FMN + H+ + ATP ⇌ FAD + diphosphate in the cytosol. riboflavin biosynthesis protein RibF, encoded by EC042_0027.
- 3 H2O + GTP → 2 H+ + diphosphate + 2,5-diamino-6-(5-phospho-D-ribosylamino)pyrimidin-4(3H)-one + formate in the cytosol. GTP cyclohydrolase II, encoded by EC042_1402.
- H+ + H2O + 2,5-diamino-6-(5-phospho-D-ribosylamino)pyrimidin-4(3H)-one → 5-amino-6-(5-phospho-D-ribosylamino)uracil + ammonium in the cytosol. riboflavin biosynthesis protein RibD, encoded by EC042_0449.
- 5-amino-6-(5-phospho-D-ribosylamino)uracil + NADPH + H+ → 5-amino-6-(5-phospho-D-ribitylamino)uracil + NADP+ in the cytosol. riboflavin biosynthesis protein RibD, encoded by EC042_0449.